Isoleucine Biosynthesis (SMP0403754, PW415180)

Organism: Escherichia coli UMN026
Category: Metabolite Pathway / Metabolic
Propagated by homology from SMP0000838

Description:
Isoleucine biosynthesis begins with L-threonine from the threonine biosynthesis pathway. L-threonine interacts with threonine dehydratase biosynthetic releasing water, a hydrogen ion and (2Z)-2-aminobut-2-enoate. The latter is isomerized into a 2-iminobutanoate which interacts with water and a hydrogen ion spontaneously, resulting in the release of ammonium and 2-ketobutyric acid. 2-ketobutyric acid reacts with pyruvic acid and hydrogen ions through an acetohydroxybutanoate synthase / acetolactate synthase 2 resulting in carbon dioxide and (S)-2-Aceto-2-hydroxybutanoic acid. (S)-2-Aceto-2-hydroxybutanoic acid is reduced by an NADPH driven acetohydroxy acid isomeroreductase releasing NADP and acetohydroxy acid isomeroreductase. The latter compound is dehydrated by a dihydroxy acid dehydratase resulting in 3-methyl-2-oxovaleric acid. This compound reacts in a reversible reaction with L-glutamic acid through a Branched-chain-amino-acid aminotransferase resulting in oxoglutaric acid and L-isoleucine. L-isoleucine can also be transported into the cytoplasm through two different methods: a branched chain amino acid ABC transporter or a branched chain amino acid transporter BrnQy.

References:
PMID 2473940, PMID 3315862, PMID 3550695, PMID 3897211, PMID 1569580, PMID 2989782, PMID 2989781, PMID 7686882, PMID 6308579, PMID 1630901, PMID 9278503, PMID 3003115, PMID 1379743, PMID 7771772, PMID 392469